A KEGG organism pathway
Organism: Leuconostoc mesenteroides KFRI-MG (Prokaryotes > Bacteria > Bacilli > Leuconostoc)
The steps and any description are KEGG's general ones. This genome's genes are matched to them by orthology.

Reactions:
Glycine => L-Serine. 5,10-Methylenetetrahydrofolate + Glycine + H2O <=> Tetrahydrofolate + L-Serine (R00945, EC 2.1.2.1). Catalysed by glycine hydroxymethyltransferase: LMES_0712.
Hydroxypyruvate => D-Glycerate. D-Glycerate + NAD+ <=> Hydroxypyruvate + NADH + H+ (R01388, EC 1.1.1.29). Catalysed by glycerate dehydrogenase: LMES_0893.
Glycine => Ammonia. Glycine + Tetrahydrofolate + NAD+ <=> 5,10-Methylenetetrahydrofolate + Ammonia + CO2 + NADH + H+ (R01221, EC 1.4.1.27). Catalysed by dihydrolipoyl dehydrogenase: LMES_0665.
Glycolate <=> Glyoxylate. Glycolate + NAD+ <=> Glyoxylate + NADH + H+ (R00717, EC 1.1.1.29). Catalysed by glycerate dehydrogenase: LMES_0893.
L-Glutamate => L-Glutamine. ATP + L-Glutamate + Ammonia <=> ADP + Orthophosphate + L-Glutamine (R00253, EC 6.3.1.2). Catalysed by glutamine synthetase: LMES_0643.

Name of this pathway: Glyoxylate and dicarboxylate metabolism - Leuconostoc mesenteroides KFRI-MG
KEGG pathway lmk00630
Class: Metabolism > Carbohydrate metabolism
